One subsystem of Result_M_barkeri_iMG746 (ankueken/SCC), a genome-scale metabolic model of an organism or community that the file does not name: 26 reactions and 19 genes.

1. acetolactate synthase, EC 2.2.1.6
   H + 2 Pyruvate -> S-2-Acetolactate + CO2  (cytosol)
   Genes: (Mbar_A0210 or Mbar_A0219) and (Mbar_A0218 or Mbar_A0428 or Mbar_A0438 or Mbar_A2541)

2. ketol acid reductoisomerase 2 3 dihydroxy 3 methylbutanoate, EC 1.1.1.383, 1.1.1.86
   S-2-Acetolactate + H + Nicotinamide-adenine-dinucleotide-phosphate-reduced -> R-2-3-Dihydroxy-3-methylbutanoate + Nicotinamide-adenine-dinucleotide-phosphate  (cytosol)
   Genes: Mbar_A0220

3. dihydroxy acid dehydratase 2 3 dihydroxy 3 methylbutanoate, EC 4.2.1.9
   R-2-3-Dihydroxy-3-methylbutanoate -> 3-Methyl-2-oxobutanoate + H2O  (cytosol)
   Genes: Mbar_A2069 or Mbar_A2284

4. 2 isopropylmalate synthase, EC 2.3.3.13
   3-Methyl-2-oxobutanoate + Acetyl-CoA + H2O -> 3-Carboxy-3-hydroxy-4-methylpentanoate + Coenzyme-A + H  (cytosol)
   Genes: Mbar_A0942 or Mbar_A2192 or Mbar_A0624

5. 2 isopropylmalate hydratase, EC 4.2.1.33
   3-Carboxy-3-hydroxy-4-methylpentanoate -> 2-Isopropylmaleate + H2O  (cytosol)
   Genes: (Mbar_A0244 or Mbar_A1338 or Mbar_A2270) and (Mbar_A1961 or Mbar_A2167)

6. 3 isopropylmalate dehydratase, EC 4.2.1.33
   2-Isopropylmaleate + H2O -> 3-Carboxy-2-hydroxy-4-methylpentanoate  (cytosol)
   Genes: (Mbar_A0244 or Mbar_A1338 or Mbar_A2270) and (Mbar_A1961 or Mbar_A2167)

7. 3 isopropylmalate dehydrogenase, EC 1.1.1.85
   3-Carboxy-2-hydroxy-4-methylpentanoate + Nicotinamide-adenine-dinucleotide -> 3-Carboxy-4-methyl-2-oxopentanoate + H + Nicotinamide-adenine-dinucleotide-reduced  (cytosol)
   Genes: Mbar_A1339

8. 2 Oxo 4 methyl 3 carboxypentanoate decarboxylation, EC 1.1.1.85
   3-Carboxy-4-methyl-2-oxopentanoate + H -> 4-Methyl-2-oxopentanoate + CO2  (cytosol)

9. leucine transaminase, EC 2.6.1.42, 2.6.1.6, 2.6.1.67
   4-Methyl-2-oxopentanoate + L-Glutamate -> 2-Oxoglutarate + L-Leucine  (cytosol)
   Genes: Mbar_A0576

10. isoleucine transaminase, EC 2.6.1.42
   2-Oxoglutarate + L-Isoleucine -> S-3-Methyl-2-oxopentanoate + L-Glutamate  (cytosol)
   Genes: Mbar_A0576

11. isoleucine transaminase, EC 2.6.1.42
   S-3-Methyl-2-oxopentanoate + L-Glutamate -> 2-Oxoglutarate + L-Isoleucine  (cytosol)
   Genes: Mbar_A0576

12. leucine transaminase, EC 2.6.1.42, 2.6.1.6, 2.6.1.67
   2-Oxoglutarate + L-Leucine -> 4-Methyl-2-oxopentanoate + L-Glutamate  (cytosol)
   Genes: Mbar_A0576

13. valine transaminase, EC 2.6.1.42, 2.6.1.6
   3-Methyl-2-oxobutanoate + L-Glutamate -> 2-Oxoglutarate + L-Valine  (cytosol)
   Genes: Mbar_A0576

14. valine transaminase, EC 2.6.1.42, 2.6.1.6
   2-Oxoglutarate + L-Valine -> 3-Methyl-2-oxobutanoate + L-Glutamate  (cytosol)
   Genes: Mbar_A0576

15. 3 isopropylmalate dehydratase, EC 4.2.1.33
   3-Carboxy-2-hydroxy-4-methylpentanoate -> 2-Isopropylmaleate + H2O  (cytosol)
   Genes: (Mbar_A0244 or Mbar_A1338 or Mbar_A2270) and (Mbar_A1961 or Mbar_A2167)

16. 2 isopropylmalate hydratase, EC 4.2.1.33
   2-Isopropylmaleate + H2O -> 3-Carboxy-3-hydroxy-4-methylpentanoate  (cytosol)
   Genes: (Mbar_A0244 or Mbar_A1338 or Mbar_A2270) and (Mbar_A1961 or Mbar_A2167)

17. ketol acid reductoisomerase 2 3 dihydroxy 3 methylbutanoate, EC 1.1.1.383, 1.1.1.86
   R-2-3-Dihydroxy-3-methylbutanoate + Nicotinamide-adenine-dinucleotide-phosphate -> S-2-Acetolactate + H + Nicotinamide-adenine-dinucleotide-phosphate-reduced  (cytosol)
   Genes: Mbar_A0220

18. (R)-2,3-Dihydroxy-3-methylpentanoate:NADP+ oxidoreductase
   H + Nicotinamide-adenine-dinucleotide-phosphate-reduced + (R)-3-Hydroxy-3-methyl-2-oxopentanoate -> R-2-3-Dihydroxy-3-methylpentanoate + Nicotinamide-adenine-dinucleotide-phosphate  (cytosol)
   Genes: Mbar_A0220

19. Dihydroxy acid dehydratase 2 3 dihydroxy 3 methylpentanoate, EC 4.2.1.9
   R-2-3-Dihydroxy-3-methylpentanoate -> S-3-Methyl-2-oxopentanoate + H2O  (cytosol)
   Genes: Mbar_A2069 or Mbar_A2284

20. (R)-2,3-Dihydroxy-3-methylpentanoate:NADP+ oxidoreductase
   R-2-3-Dihydroxy-3-methylpentanoate + Nicotinamide-adenine-dinucleotide-phosphate -> H + Nicotinamide-adenine-dinucleotide-phosphate-reduced + (R)-3-Hydroxy-3-methyl-2-oxopentanoate  (cytosol)
   Genes: Mbar_A0220

21. (S)-2-Aceto-2-hydroxybutanoate:NADP+ oxidoreductase (isomerizing)
   (R)-3-Hydroxy-3-methyl-2-oxopentanoate -> S-2-Aceto-2-hydroxybutanoate  (cytosol)
   Genes: Mbar_A0220

22. (S)-2-Aceto-2-hydroxybutanoate pyruvate-lyase (carboxylating)
   S-2-Aceto-2-hydroxybutanoate + Thiamine-diphosphate -> 2-Oxobutanoate + 2-Hydroxyethyl-ThPP  (cytosol)
   Genes: (Mbar_A0218 or Mbar_A0428 or Mbar_A0438 or Mbar_A2541) and (Mbar_A0210 or Mbar_A0219)

23. (S)-2-Aceto-2-hydroxybutanoate pyruvate-lyase (carboxylating)
   2-Oxobutanoate + 2-Hydroxyethyl-ThPP -> S-2-Aceto-2-hydroxybutanoate + Thiamine-diphosphate  (cytosol)
   Genes: (Mbar_A0218 or Mbar_A0428 or Mbar_A0438 or Mbar_A2541) and (Mbar_A0210 or Mbar_A0219)

24. (S)-2-Aceto-2-hydroxybutanoate:NADP+ oxidoreductase (isomerizing)
   S-2-Aceto-2-hydroxybutanoate -> (R)-3-Hydroxy-3-methyl-2-oxopentanoate  (cytosol)
   Genes: Mbar_A0220

25. pyruvate:thiamin diphosphate acetaldehydetransferase
   H + Pyruvate + Thiamine-diphosphate -> CO2 + 2-Hydroxyethyl-ThPP  (cytosol)
   Genes: Mbar_A0219 and (Mbar_A0218 or Mbar_A0428 or Mbar_A2541)

26. 2-Acetolactate pyruvate-lyase (carboxylating)
   Pyruvate + 2-Hydroxyethyl-ThPP -> S-2-Acetolactate + Thiamine-diphosphate  (cytosol)
   Genes: (Mbar_A0428 or Mbar_A0438 or Mbar_A2541) and (Mbar_A0210 or Mbar_A0219)

Subsystem: Valine Leucine and Isoleucine Metabolism